Cardiolipin Biosynthesis CL(i-12:0/i-12:0/a-13:0/18:2(9Z,11Z)) (SMP0051080, PW051988)

Organism: Homo sapiens
Category: Metabolite Pathway / Disease

Summary
Cardiolipin (CL) is an important component of the inner mitochondrial membrane where it constitutes about 20% of the total lipid composition. It is essential for the optimal function of numerous enzymes that are involved in mitochondrial energy metabolism. (Wikipedia) Cardiolipin biosynthesis occurs mainly in the mitochondria, but there also exists an alternative synthesis route for CDP-diacylglycerol that takes place in the endoplasmic reticulum. This second route may supplement this pathway. All membrane-localized enzymes are coloured dark green in the image. First, dihydroxyacetone phosphate (or glycerone phosphate) from glycolysis is used by the cytosolic enzyme glycerol-3-phosphate dehydrogenase [NAD(+)] to synthesize sn-glycerol 3-phosphate. Second, the mitochondrial outer membrane enzyme glycerol-3-phosphate acyltransferase esterifies an acyl-group to the sn-1 position of sn-glycerol 3-phosphate to form 1-acyl-sn-glycerol 3-phosphate (lysophosphatidic acid or LPA). Third, the enzyme 1-acyl-sn-glycerol-3-phosphate acyltransferase converts LPA into phosphatidic acid (PA or 1,2-diacyl-sn-glycerol 3-phosphate) by esterifying an acyl-group to the sn-2 position of the glycerol backbone. PA is then transferred to the inner mitochondrial membrane to continue cardiolipin synthesis. Fourth, magnesium-dependent phosphatidate cytidylyltransferase catalyzes the conversion of PA into CDP-diacylglycerol. Fifth, CDP-diacylglycerol--glycerol-3-phosphate 3-phosphatidyltransferase synthesizes phosphatidylglycerophosphate (PGP). Sixth, phosphatidylglycerophosphatase and protein-tyrosine phosphatase dephosphorylates PGP to form phosphatidylglycerol (PG). Last, cardiolipin synthase catalyzes the synthesis of cardiolipin by transferring a phosphatidyl group from a second CDP-diacylglycerol to PG. It requires a divalent metal cation cofactor. Newly synthesized cardiolipins undergo remodeling, a process carried out by the enzyme tafazzin. A mutated tafazzin gene disrupts this post-synthetic remodeling and causes Barth syndrome (BTHS), an X-linked human disease (PMID: 16973164). BTHS patients seem to lack acyl specificity and consequently, many potential cardiolipin species can exist (PMID: 16226238).

Proteins
Phosphatidate cytidylyltransferase 2 (CDS2, O95674); Cardiolipin synthase (CRLS1, Q9UJA2); CDP-diacylglycerol--glycerol-3-phosphate 3-phosphatidyltransferase, mitochondrial (PGS1, Q32NB8); Glycerol-3-phosphate acyltransferase 1, mitochondrial (GPAM, Q9HCL2); Glycerol-3-phosphate dehydrogenase [NAD(+)], cytoplasmic (GPD1, P21695); Phosphatidylglycerophosphatase and protein-tyrosine phosphatase 1 (PTPMT1, Q8WUK0); 1-acyl-sn-glycerol-3-phosphate acyltransferase epsilon (AGPAT5, Q9NUQ2)

Metabolites
CDP-DG(a-13:0/18:2(9Z,11Z)); CDP-DG(i-12:0/i-12:0); CL(i-12:0/i-12:0/a-13:0/18:2(9Z,11Z)); Coenzyme A; Cytidine monophosphate; Cytidine triphosphate; Dihydroxyacetone phosphate; Glycerol 3-phosphate; Hydrogen Ion; Isododecanoyl-CoA; LPA(i-12:0/0:0); NAD; NADH; PA(i-12:0/i-12:0); PG(i-12:0/i-12:0); PGP(i-12:0/i-12:0); Phosphate; Pyrophosphate; Water

Reactions
1. NADH + Dihydroxyacetone phosphate + Hydrogen Ion => NAD + Glycerol 3-phosphate; catalyst: Glycerol-3-phosphate dehydrogenase [NAD(+)], cytoplasmic (GPD1)
2. Isododecanoyl-CoA + Glycerol 3-phosphate => Coenzyme A + LPA(i-12:0/0:0); catalyst: Glycerol-3-phosphate acyltransferase 1, mitochondrial (GPAM)
3. LPA(i-12:0/0:0) + Isododecanoyl-CoA => Coenzyme A + PA(i-12:0/i-12:0); catalyst: 1-acyl-sn-glycerol-3-phosphate acyltransferase epsilon (AGPAT5)
4. PA(i-12:0/i-12:0) + Cytidine triphosphate => Pyrophosphate + CDP-DG(i-12:0/i-12:0); catalyst: Phosphatidate cytidylyltransferase 2 (CDS2); EC 2.7.7.41
5. CDP-DG(i-12:0/i-12:0) + Glycerol 3-phosphate => Cytidine monophosphate + PGP(i-12:0/i-12:0); catalyst: CDP-diacylglycerol--glycerol-3-phosphate 3-phosphatidyltransferase, mitochondrial (PGS1); EC 2.7.8.5
6. Water + PGP(i-12:0/i-12:0) => PG(i-12:0/i-12:0) + Phosphate; catalyst: Phosphatidylglycerophosphatase and protein-tyrosine phosphatase 1 (PTPMT1)
7. PG(i-12:0/i-12:0) + CDP-DG(a-13:0/18:2(9Z,11Z)) => Cytidine monophosphate + CL(i-12:0/i-12:0/a-13:0/18:2(9Z,11Z)); catalyst: Cardiolipin synthase (CRLS1)

Linked pathways
Glycolysis via Dihydroxyacetone phosphate

References
PMID 16678169, PMID 21173190, PMID 22409430, PMID 18238778, PMID 16460752, PMID 24549054, PMID 7772607, PMID 14702039, PMID 17974005